Chloroalkane and chloroalkene degradation in Lacticaseibacillus rhamnosus
Subsystem of Lactobacillus rhamnosus strain 979_LRHA (Tjmoutinho/Lactobacillus), a genome-scale metabolic model of Lacticaseibacillus rhamnosus. It holds 3 reactions and 5 genes.
The model file names no subsystems; reactions are grouped by the subsystem or pathway that their identifiers have in BiGG, VMH, KEGG or MetaCyc, so a group may be only a fragment of its pathway.

1. trans-3-Chloro-2-propene-1-ol:NAD+ oxidoreductase, EC 1.1.1.1
   NAD + trans-3-Chloro-2-propene-1-ol ⇌ NADH + H+ + 3-Chloroallyl aldehyde  (cytosol)
   Genes: 47715__SBML_DOTsSBML_DOT__peg_._106 or 47715__SBML_DOTsSBML_DOT__peg_._1141 or 47715__SBML_DOTsSBML_DOT__peg_._2984 or 47715__SBML_DOTsSBML_DOT__peg_._5

2. cis-3-Chloro-2-propene-1-ol:NAD+ oxidoreductase, EC 1.1.1.1
   NAD + cis-3-Chloro-2-propene-1-ol ⇌ NADH + H+ + cis-3-Chloroallyl aldehyde  (cytosol)
   Genes: 47715__SBML_DOTsSBML_DOT__peg_._106 or 47715__SBML_DOTsSBML_DOT__peg_._1141 or 47715__SBML_DOTsSBML_DOT__peg_._2984 or 47715__SBML_DOTsSBML_DOT__peg_._5

3. dichloromethane chloride-lyase (adding H2O; chloride-hydrolysing; formaldehyde-forming), EC 4.5.1.3
   H2O + Dichloromethane ⇌ Formaldehyde + 2 H+ + 2 Cl-  (cytosol)
   Genes: 47715__SBML_DOTsSBML_DOT__peg_._591

Genes: 47715__SBML_DOTsSBML_DOT__peg_._106, 47715__SBML_DOTsSBML_DOT__peg_._1141, 47715__SBML_DOTsSBML_DOT__peg_._2984, 47715__SBML_DOTsSBML_DOT__peg_._5, 47715__SBML_DOTsSBML_DOT__peg_._591